One subsystem of Gut microbiome atlas model msp_0904, a genome-scale metabolic model of Ruminococcaceae bacterium UBA5891 (metagenomic species pangenome msp_0904): 5 reactions.
The model file names no subsystems; reactions are grouped by the subsystem or pathway that their identifiers have in BiGG, VMH, KEGG or MetaCyc, so a group may be only a fragment of its pathway.

reaction | equation | compartment | EC | gene rule | PMID
Acetyl-CoA:orthophosphate acetyltransferase | Phosphate + Acetyl-CoA + H+ <=> CoA + Acetylphosphate | cytosol | 2.3.1.8 | - | -
ATP:acetate phosphotransferase | ADP + Acetylphosphate => ATP + Acetate + H+ | cytosol | 2.7.2.1, 2.7.2.15 | - | -
rxn01758 | H2O + NAD + 3-Sulfinoalanine => NADH + H+ + L-Cysteate | cytosol | - | - | -
3-Sulfoalanine carboxy-lyase | H+ + L-Cysteate => CO2 + Taurine | cytosol | 4.1.1.15, 4.1.1.29 | - | -
3-Sulfino-L-alanine carboxy-lyase | H+ + 3-Sulfinoalanine => CO2 + Hypotaurine | cytosol | 4.1.1.15, 4.1.1.29 | - | -

Subsystem: Taurine and hypotaurine metabolism